AGORA 1.03 Streptococcus intermedius JTH08: Ubiquinone and other terpenoid-quinone biosynthesis
Organism: Streptococcus intermedius JTH08
5 reactions.

reaction | equation | compartment | EC | gene rule | PMID
OMPHHX3: 2-octaprenyl-6-methoxyphenol hydroxylase (anaerobic) | 2-Octaprenyl-6-methoxyphenol + 2 ATP + 3 H2O + NAD+ → 2-Octaprenyl-6-methoxy-1,4-benzoquinol + 2 ADP + 3 H+ + NADH + 2 phosphate | cytosol | - | - | -
OMBZLM: 2-Octaprenyl-6-methoxy-benzoquinol methylase | 2-Octaprenyl-6-methoxy-1,4-benzoquinol + S-Adenosyl-L-methionine → 2-Octaprenyl-3-methyl-6-methoxy- 1,4-benzoquinol + S-Adenosyl-L-homocysteine + H+ | cytosol | 2.1.1.201 | - | -
OMMBLHX3: 2-Octaprenyl-3-methyl-6-methoxy-1,4-benzoquinol hydroxylase (anaerobic) | 2-Octaprenyl-3-methyl-6-methoxy- 1,4-benzoquinol + 2 ATP + 3 H2O + NAD+ → 2-Octaprenyl-3-methyl-5-hydroxy-6-methoxy-1,4-benzoquinol + 2 ADP + 3 H+ + NADH + 2 phosphate | cytosol | - | - | -
DMQMT: 3-Dimethylubiquinonol 3-methyltransferase | 2-Octaprenyl-3-methyl-5-hydroxy-6-methoxy-1,4-benzoquinol + S-Adenosyl-L-methionine → S-Adenosyl-L-homocysteine + H+ + Ubiquinol-8 | cytosol | 2.1.1.64 | - | -
OPHHX3: 2-Octaprenylphenol hydroxylase (anaerobic) | 2-Octaprenylphenol + 2 ATP + 3 H2O + NAD+ → 2-Octaprenyl-6-hydroxyphenol + 2 ADP + 3 H+ + NADH + 2 phosphate | cytosol | - | - | -